One subsystem of matlab (sysbiolux/ISB705MetabolicNetworkModeling), a genome-scale metabolic model of Homo sapiens: 18 reactions and 5 genes.

reaction | equation | compartment | EC | gene rule | PMID
3- (4-Hydroxyphenyl-)Lactate Formation | H+ + NADH + 3-(4-Hydroxyphenyl)Pyruvate => NAD+ + 3-(4-Hydroxyphenyl)Lactate | mitochondrion | 1.1.1.222, 1.1.1.237 | - | 11583838, 12232327
4-Hydroxycinnamate Formation | 3-(4-Hydroxyphenyl)Lactate => H2O + Trans-4-Coumarate | mitochondrion | 4.2.1.- | - | 11583838, 12232327
P-Coumaroyl Coenzyme A Formation | CoA + ATP + Trans-4-Coumarate => P-Coumaroyl Coenzyme A + AMP + Diphosphate | mitochondrion | 6.2.1.12 | - | 11583838, 12232327
4-Hydroxybenzoyl Coenzyme A Formation | H2O + NAD+ + CoA + P-Coumaroyl Coenzyme A => H+ + NADH + 4-Hydroxybenzoyl Coenzyme A + Acetyl Coenzyme A | mitochondrion | - | - | 11583838, 12232327
4-Hydroxybenzoate Formation | H2O + 4-Hydroxybenzoyl Coenzyme A => H+ + CoA + 4-Hydroxybenzoate | mitochondrion | 3.1.2.23 | - | 11583838, 12232327
Hydroxybenzoate Decaprenyltransferase | 4-Hydroxybenzoate + All Trans Decaprenyl Diphosphate => 3-Decaprenyl-4-Hydroxybenzoate + Diphosphate | mitochondrion | 2.5.1.39 | COQ2 | 15153069, 1965190, 7380842
Hydroxylation of 3-Decaprenyl-4-Hydroxybenzoate (NADH) | Oxygen + H+ + NADH + 3-Decaprenyl-4-Hydroxybenzoate => H2O + NAD+ + 3-Decaprenyl-4,5-Dihdydroxybenzoate | mitochondrion | - | - | 11051212
Dihydroxydecaprenylbenzoate Methyltransferase | 3-Decaprenyl-4,5-Dihdydroxybenzoate + S-Adenosyl-L-Methionine => H+ + S-Adenosyl-L-Homocysteine + 3-Decaprenyl-4-Hydroxy-5-Methoxybenzoate | mitochondrion | 2.1.1.114 | COQ3 | 10777520, 1965190, 7380842
3-Decaprenyl-4-Hydroxy-5-Methoxybenzoate Decarboxylation | H+ + 3-Decaprenyl-4-Hydroxy-5-Methoxybenzoate => CO2 + 2-Decaprenyl-6-Methoxyphenol | mitochondrion | 4.1.1 | - | 11051212, 7380842
Ubiquinone Biosynthesis Monooxgenase Coq6 | Oxygen + 2-Decaprenyl-6-Methoxyphenol => H2O + 2-Decaprenyl-6-Methoxy-1,4-Benzoquinone | mitochondrion | - | COQ6 or COQ6 | 11051212, 1965190, 7380842
Ubiquinone Biosynthesis Methyltransferase Coq5 | S-Adenosyl-L-Methionine + 2-Decaprenyl-6-Methoxy-1,4-Benzoquinone => H+ + S-Adenosyl-L-Homocysteine + 2-Decaprenyl-6-Methoxy-3-Methyl-1,4-Benzoquinone | mitochondrion | - | - | 10777520, 1965190, 7380842
Ubiquinone Biosynthesis Coq7 | Oxygen + H+ + NADPH + 2-Decaprenyl-6-Methoxy-3-Methyl-1,4-Benzoquinone => H2O + NADP+ + 2-Decaprenyl-5-Hydroxy-6-Methoxy-3-Methyl-1,4-Benzoquinone | mitochondrion | 3.1.1.1 | COQ7 | 11051212, 1965190, 7380842
Methyltransferase Coq3 | S-Adenosyl-L-Methionine + 2-Decaprenyl-5-Hydroxy-6-Methoxy-3-Methyl-1,4-Benzoquinone => H+ + S-Adenosyl-L-Homocysteine + Ubiquinone-10 | mitochondrion | - | COQ3 | 10777520, 11051212, 1965190, 7380842
HMR 6907 | Oxygen + 3 H+ + NADPH + 2-Decaprenyl-6-Methoxyphenol => H2O + NADP+ + 2-Methoxy-6-All Trans-Decaprenyl-2-Methoxy-1,4-Benzoquinol | mitochondrion | 1.14.13.- | COQ6 | -
2-Methoxy-6-Polyprenyl-1, 4-Benzoquinol Methylase | S-Adenosyl-L-Methionine + 2-Methoxy-6-All Trans-Decaprenyl-2-Methoxy-1,4-Benzoquinol => H+ + S-Adenosyl-L-Homocysteine + 6-Methoxy-3-Methyl-2-All-Trans-Decaprenyl-1,4-Benzoquinol | mitochondrion | 2.1.1.201 | COQ5 | -
HMR 6909 | Oxygen + H+ + NADPH + 6-Methoxy-3-Methyl-2-All-Trans-Decaprenyl-1,4-Benzoquinol => H2O + NADP+ + 3-Demethylubiquinol-10 | mitochondrion | 1.14.-.- | COQ7 | -
3-Demethylubiquinol 3-O-Methyltransferase | S-Adenosyl-L-Methionine + 3-Demethylubiquinol-10 => 3 H+ + S-Adenosyl-L-Homocysteine + Ubiquinol-10 | mitochondrion | 2.1.1.64 | COQ3 | -
Hydroxylation of 3-Decaprenyl-4-Hydroxybenzoate (NADPH) | Oxygen + H+ + NADPH + 3-Decaprenyl-4-Hydroxybenzoate => H2O + NADP+ + 3-Decaprenyl-4,5-Dihdydroxybenzoate | mitochondrion | - | - | 11051212

Subsystem: Ubiquinone synthesis